Pathway: Pentose phosphate pathway - Chlamydia trachomatis L2b/UCH-1/proctitis
KEGG pathway ctl00030
Organism: Chlamydia trachomatis L2b/UCH-1/proctitis (Prokaryotes > Bacteria > Chlamydiota > Chlamydia)
Projected from a reference pathway through KEGG orthologs, so not all of it need apply to this organism.
Class: Metabolism > Carbohydrate metabolism

## Pentose phosphate pathway (Pentose phosphate cycle) (module M00004, complete in this genome)
(1) beta-D-Glucose 6-phosphate => D-Glucono-1,5-lactone 6-phosphate. beta-D-Glucose 6-phosphate + NADP+ <=> D-Glucono-1,5-lactone 6-phosphate + NADPH + H+ (R02736, EC 1.1.1.363, 1.1.1.49). Catalysed by glucose-6-phosphate 1-dehydrogenase: zwf (CTLon_0432). Alternatively: beta-D-Glucose 6-phosphate + NAD+ <=> D-Glucono-1,5-lactone 6-phosphate + NADH + H+ (R10907, EC 1.1.1.363). Catalysed by glucose-6-phosphate 1-dehydrogenase: zwf.
(2) D-Glucono-1,5-lactone 6-phosphate => 6-Phospho-D-gluconate. D-Glucono-1,5-lactone 6-phosphate + H2O <=> 6-Phospho-D-gluconate (R02035, EC 3.1.1.31). Catalysed by 6-phosphogluconolactonase: devB (CTLon_0433).
(3) 6-Phospho-D-gluconate => D-Ribulose 5-phosphate. 6-Phospho-D-gluconate + NADP+ <=> D-Ribulose 5-phosphate + CO2 + NADPH + H+ (R01528, EC 1.1.1.44). Catalysed by 6-phosphogluconate dehydrogenase: gnd (CTLon_0314). Alternatively: 6-Phospho-D-gluconate + NAD+ <=> D-Ribulose 5-phosphate + CO2 + NADH + H+ (R10221, EC 1.1.1.343). Catalysed by 6-phosphogluconate dehydrogenase: gnd.
(4) D-Ribulose 5-phosphate <=> D-Xylulose 5-phosphate (R01529, EC 5.1.3.1). Catalysed by ribulose-phosphate 3-epimerase: araD (CTLon_0372).
(5) From the product of step 3: D-Ribulose 5-phosphate <=> D-Ribose 5-phosphate. D-Ribose 5-phosphate <=> D-Ribulose 5-phosphate (R01056, EC 5.3.1.6). Catalysed by ribose 5-phosphate isomerase A: rpiA (CTLon_0460).
(6) D-Ribose 5-phosphate + D-Xylulose 5-phosphate <=> Sedoheptulose 7-phosphate + D-Glyceraldehyde 3-phosphate. Sedoheptulose 7-phosphate + D-Glyceraldehyde 3-phosphate <=> D-Ribose 5-phosphate + D-Xylulose 5-phosphate (R01641, EC 2.2.1.1). Catalysed by transketolase: tktB (CTLon_0119).
(7) Sedoheptulose 7-phosphate + D-Glyceraldehyde 3-phosphate <=> D-Erythrose 4-phosphate + D-Fructose 6-phosphate (R08575, EC 2.2.1.2). Catalysed by transaldolase: tal (CTLon_0561).
(8) D-Erythrose 4-phosphate + D-Xylulose 5-phosphate <=> D-Fructose 6-phosphate + D-Glyceraldehyde 3-phosphate. D-Fructose 6-phosphate + D-Glyceraldehyde 3-phosphate <=> D-Erythrose 4-phosphate + D-Xylulose 5-phosphate (R01067, EC 2.2.1.1). Catalysed by transketolase: tktB.
(9) D-Fructose 6-phosphate <=> alpha-D-Glucose 6-phosphate. alpha-D-Glucose 6-phosphate <=> D-Fructose 6-phosphate (R13199, EC 5.3.1.9). Catalysed by glucose-6-phosphate isomerase: pgi (CTLon_0630).
(10) alpha-D-Glucose 6-phosphate <=> beta-D-Glucose 6-phosphate (R02739, EC 5.3.1.9). Catalysed by glucose-6-phosphate isomerase: pgi.

## Further reactions
- D-Fructose 6-phosphate => D-Fructose 1,6-bisphosphate. ATP + D-Fructose 6-phosphate <=> ADP + D-Fructose 1,6-bisphosphate (R00756, EC 2.7.1.11). Catalysed by 6-phosphofructokinase 1: pfkA (CTLon_0452).
- D-Fructose 1,6-bisphosphate <=> D-Glyceraldehyde 3-phosphate. D-Fructose 1,6-bisphosphate <=> Glycerone phosphate + D-Glyceraldehyde 3-phosphate (R01068, EC 4.1.2.13). Catalysed by fructose-bisphosphate aldolase, class I: dhnA (CTLon_0462).
- D-Fructose 6-phosphate <=> D-Fructose 1,6-bisphosphate. Diphosphate + D-Fructose 6-phosphate <=> Orthophosphate + D-Fructose 1,6-bisphosphate (R00764, EC 2.7.1.90). Catalysed by diphosphate-dependent phosphofructokinase: pfkA_2 (CTLon_0454).
- alpha-D-Glucose 6-phosphate <=> beta-D-Fructose 6-phosphate (R02740, EC 5.3.1.9). Catalysed by glucose-6-phosphate isomerase: pgi.

## Modules complete in this genome
- Pentose phosphate pathway (Pentose phosphate cycle) (M00004)
- Pentose phosphate pathway, oxidative phase, glucose-6P => ribulose-5P (M00006)
- Pentose phosphate pathway, non-oxidative phase, fructose-6P => ribose-5P (M00007)
